One subsystem of metaCycRxns (SysBioChalmers/RAVEN), a genome-scale metabolic model of an organism or community that the file does not name: 9 reactions.

- L-Aspartate + O2 => H2O2 + Iminoaspartate + H+. L-aspartate oxidase (EC 1.4.3.16), no gene assigned.
- Glycerone-phosphate + Iminoaspartate => Phosphate + Quinolinate + 2 H2O. quinolinate synthase (EC 2.5.1.72), no gene assigned.
- 2 H+ + PRPP + Quinolinate => CO2 + Nicotinate ribonucleotide + PPi. Nicotinate-nucleotide:pyrophosphate phosphoribosyltransferase (EC 2.4.2.19), no gene assigned.
- Nicotinate ribonucleotide + H2O => ribose-5-phosphate + Niacin + H+. RXN-8444, no gene assigned.
- NADPH + Niacin + H+ => 3,6-Dihydronicotinic acid + NADP. nicotinate dehydrogenase, no gene assigned.
- 3,6-Dihydronicotinic acid + 2 H+ => CO2 + 1,2-dihydropyrimidine. 3,6-dihydronicotinate decarboxylase, no gene assigned.
- 1,2-dihydropyrimidine + 1-Methylpyrrolinium => 3,6-dihydronicotine + H+. 3,6-dihydroxynicotinate synthase, no gene assigned.
- 3,6-dihydronicotine + NADP => NADPH + Nicotine + H+. nicotine dehydrogenase, no gene assigned.
- Nicotine + 2 O2 + 2 Red-NADPH-Hemoprotein-Reductases => Nornicotine + Formate + 2 Flavin + H+ + 2 H2O. rxn04569, no gene assigned.

Subsystem: superpathway of nicotine biosynthesis